Fatty acid biosynthesis in Salmonella enterica subsp enterica serovar Newport str CVM N18486
Subsystem of AGORA2 Salmonella enterica subsp enterica serovar Newport str CVM N18486, a genome-scale metabolic model of Salmonella enterica subsp enterica serovar Newport str CVM N18486, version 2.01. It holds 3 reactions and 2 genes.

- 3-Hydroxy-OPC4-CoA + Nicotinamide adenine dinucleotide ⇌ 3-Oxo-OPC4-CoA + proton + Nicotinamide adenine dinucleotide - reduced in the cytosol. 3-Hydroxy-OPC4-CoA :NAD+ Oxidoreductase, encoded by SEEN486_RS21345 or SEEN486_RS06105.
- 3-Hydroxy-OPC6-CoA + Nicotinamide adenine dinucleotide ⇌ 3-Oxo-OPC6-CoA + proton + Nicotinamide adenine dinucleotide - reduced in the cytosol. 3-Hydroxy-OPC6-CoA:NAD+ Oxidoreductase, encoded by SEEN486_RS06105 or SEEN486_RS21345.
- 3-Hydroxy-OPC8-CoA + Nicotinamide adenine dinucleotide ⇌ 3-Oxo-OPC8-CoA + proton + Nicotinamide adenine dinucleotide - reduced in the cytosol. 3-Hydroxy-OPC8-CoA:NAD+ Oxidoreductase, encoded by SEEN486_RS06105 or SEEN486_RS21345.